# Metabolic pathways - Pseudomonas brassicacearum DF41 (part 3 of 10)
KEGG pathway pbc01100
Organism: Pseudomonas brassicacearum DF41 (Prokaryotes > Bacteria > other Gammaproteobacteria > Pseudomonas)
Projected from a reference pathway through KEGG orthologs, so not all of it need apply to this organism.

## Leucine degradation, leucine => acetoacetate + acetyl-CoA (module M00036, complete in this genome)
Step 7: 3-Methylglutaconyl-CoA <=> (S)-3-Hydroxy-3-methylglutaryl-CoA. (S)-3-Hydroxy-3-methylglutaryl-CoA <=> 3-Methylglutaconyl-CoA + H2O (R02085, EC 4.2.1.18). Catalysed by methylglutaconyl-CoA hydratase: CD58_20220.
Step 8: (S)-3-Hydroxy-3-methylglutaryl-CoA <=> Acetoacetate. (S)-3-Hydroxy-3-methylglutaryl-CoA <=> Acetyl-CoA + Acetoacetate (R01360, EC 4.1.3.4). Catalysed by hydroxymethylglutaryl-CoA lyase: CD58_20200.

## Ubiquinone biosynthesis, prokaryotes, chorismate (+ polyprenyl-PP) => ubiquinol (module M00117, complete in this genome)
Step 1: Chorismate <=> 4-Hydroxybenzoate. 4-Hydroxybenzoate + Pyruvate <=> Chorismate (R01302, EC 4.1.3.40). Catalysed by chorismate lyase: CD58_29290.
Step 2: 4-Hydroxybenzoate + all-trans-Polyprenyl diphosphate <=> 4-Hydroxy-3-polyprenylbenzoate. all-trans-Polyprenyl diphosphate + 4-Hydroxybenzoate <=> 4-Hydroxy-3-polyprenylbenzoate + Diphosphate (R05000, EC 2.5.1.39). Catalysed by 4-hydroxybenzoate polyprenyltransferase: ubiA (CD58_29295).
Step 3: 4-Hydroxy-3-polyprenylbenzoate <=> 2-Polyprenylphenol. 2-Polyprenylphenol + CO2 <=> 4-Hydroxy-3-polyprenylbenzoate (R04985, EC 4.1.1.98). Catalysed by 4-hydroxy-3-polyprenylbenzoate decarboxylase: CD58_28445; flavin prenyltransferase: CD58_26055.
Step 4: 2-Polyprenylphenol <=> 2-Polyprenyl-6-hydroxyphenol. 2-Polyprenylphenol + NADPH + H+ + Oxygen <=> 2-Polyprenyl-6-hydroxyphenol + NADP+ + H2O (R08768, EC 1.14.13.240). Catalysed by 2-polyprenylphenol 6-hydroxylase: CD58_28360.
Step 5: 2-Polyprenyl-6-hydroxyphenol <=> 2-Polyprenyl-6-methoxyphenol. 2-Polyprenyl-6-hydroxyphenol + S-Adenosyl-L-methionine <=> 2-Polyprenyl-6-methoxyphenol + S-Adenosyl-L-homocysteine (R08769, EC 2.1.1.222). Catalysed by 2-polyprenyl-6-hydroxyphenyl methylase / 3-demethylubiquinone-9 3-methyltransferase: CD58_08625.
Step 6: 2-Polyprenyl-6-methoxyphenol <=> 2-Methoxy-6-all-trans-polyprenyl-1,4-benzoquinol. 2-Polyprenyl-6-methoxyphenol + Oxygen <=> 2-Methoxy-6-all-trans-polyprenyl-1,4-benzoquinol + H2O (R12658, EC 1.14.13.-). Catalysed by 2-octaprenyl-6-methoxyphenol hydroxylase: CD58_28365.
Step 7: 2-Methoxy-6-all-trans-polyprenyl-1,4-benzoquinol <=> 5-Methoxy-2-methyl-3-(all-trans-polyprenyl)benzene-1,4-diol. S-Adenosyl-L-methionine + 2-Methoxy-6-all-trans-polyprenyl-1,4-benzoquinol <=> S-Adenosyl-L-homocysteine + 5-Methoxy-2-methyl-3-(all-trans-polyprenyl)benzene-1,4-diol (R09737, EC 2.1.1.201). Catalysed by demethylmenaquinone methyltransferase / 2-methoxy-6-polyprenyl-1,4-benzoquinol methylase: ubiE (CD58_01995).
Step 8: 5-Methoxy-2-methyl-3-(all-trans-polyprenyl)benzene-1,4-diol <=> 3-Demethylubiquinol. 5-Methoxy-2-methyl-3-(all-trans-polyprenyl)benzene-1,4-diol + Reduced acceptor + Oxygen <=> 3-Demethylubiquinol + Acceptor + H2O (R12067, EC 1.14.99.60). Catalysed by 3-demethoxyubiquinol 3-hydroxylase: CD58_26855.
Step 9: 3-Demethylubiquinol <=> Ubiquinol. S-Adenosyl-L-methionine + 3-Demethylubiquinol <=> S-Adenosyl-L-homocysteine + Ubiquinol (R12657, EC 2.1.1.64). Catalysed by 2-polyprenyl-6-hydroxyphenyl methylase / 3-demethylubiquinone-9 3-methyltransferase: CD58_08625.

## Deoxyribonucleotide biosynthesis, ADP/GDP/CDP/UDP => dATP/dGTP/dCTP/dUTP (module M00053, complete in this genome)
Step 1: ADP <=> dADP. dADP + Thioredoxin disulfide + H2O <=> Thioredoxin + ADP (R02017, EC 1.17.4.1). Catalysed by ribonucleoside-diphosphate reductase alpha chain: CD58_22655; ribonucleoside-diphosphate reductase beta chain: CD58_22875.
Step 2: dADP <=> dATP. ATP + dADP <=> ADP + dATP (R01137, EC 2.7.4.6). Catalysed by nucleoside-diphosphate kinase: CD58_05450.
Step 3: New starting compound: GDP <=> dGDP. dGDP + Thioredoxin disulfide + H2O <=> GDP + Thioredoxin (R02019, EC 1.17.4.1). Catalysed by ribonucleoside-diphosphate reductase alpha chain: CD58_22655; ribonucleoside-diphosphate reductase beta chain: CD58_22875.
Step 4: dGDP <=> dGTP. ATP + dGDP <=> ADP + dGTP (R01857, EC 2.7.4.6). Catalysed by nucleoside-diphosphate kinase: CD58_05450.
Step 5: New starting compound: CDP <=> dCDP. dCDP + Thioredoxin disulfide + H2O <=> Thioredoxin + CDP (R02024, EC 1.17.4.1). Catalysed by ribonucleoside-diphosphate reductase alpha chain: CD58_22655; ribonucleoside-diphosphate reductase beta chain: CD58_22875.
Step 6: dCDP <=> dCTP. ATP + dCDP <=> ADP + dCTP (R02326, EC 2.7.4.6). Catalysed by nucleoside-diphosphate kinase: CD58_05450.
Step 7: New starting compound: UDP <=> dUDP. dUDP + Thioredoxin disulfide + H2O <=> Thioredoxin + UDP (R02018, EC 1.17.4.1). Catalysed by ribonucleoside-diphosphate reductase alpha chain: CD58_22655; ribonucleoside-diphosphate reductase beta chain: CD58_22875.
Step 8: dUDP <=> dUTP. ATP + dUDP <=> ADP + dUTP (R02331, EC 2.7.4.6). Catalysed by nucleoside-diphosphate kinase: CD58_05450.

## Gluconeogenesis, oxaloacetate => fructose-6P (module M00003, complete in this genome)
Step 1: Oxaloacetate <=> Phosphoenolpyruvate. ATP + Oxaloacetate <=> ADP + Phosphoenolpyruvate + CO2 (R00341, EC 4.1.1.49). Catalysed by phosphoenolpyruvate carboxykinase (ATP): CD58_01350.
Step 2: Phosphoenolpyruvate <=> 2-Phospho-D-glycerate. 2-Phospho-D-glycerate <=> Phosphoenolpyruvate + H2O (R00658, EC 4.2.1.11). Catalysed by enolase 1/2/3: eno (CD58_06155).
Step 3: 2-Phospho-D-glycerate <=> 3-Phospho-D-glycerate (R01518, EC 5.4.2.12). Catalysed by 2,3-bisphosphoglycerate-independent phosphoglycerate mutase: CD58_01700.
Step 4: 3-Phospho-D-glycerate <=> 3-Phospho-D-glyceroyl phosphate. ATP + 3-Phospho-D-glycerate <=> ADP + 3-Phospho-D-glyceroyl phosphate (R01512, EC 2.7.2.3). Catalysed by phosphoglycerate kinase: CD58_27655.
Step 5: 3-Phospho-D-glyceroyl phosphate <=> D-Glyceraldehyde 3-phosphate. D-Glyceraldehyde 3-phosphate + Orthophosphate + NAD+ <=> 3-Phospho-D-glyceroyl phosphate + NADH + H+ (R01061, EC 1.2.1.12). Catalysed by glyceraldehyde 3-phosphate dehydrogenase (phosphorylating): gapA (CD58_06790), CD58_09760.
Step 6: D-Glyceraldehyde 3-phosphate <=> Glycerone phosphate (R01015, EC 5.3.1.1). Catalysed by triosephosphate isomerase (TIM): CD58_04200.
Step 7: Glycerone phosphate + D-Glyceraldehyde 3-phosphate <=> D-Fructose 1,6-bisphosphate. D-Fructose 1,6-bisphosphate <=> Glycerone phosphate + D-Glyceraldehyde 3-phosphate (R01068, EC 4.1.2.13). Catalysed by fructose-bisphosphate aldolase, class II: CD58_27640.
Step 8: D-Fructose 1,6-bisphosphate <=> D-Fructose 6-phosphate. D-Fructose 1,6-bisphosphate + H2O <=> D-Fructose 6-phosphate + Orthophosphate (R00762, EC 3.1.3.11). Catalysed by fructose-1,6-bisphosphatase I: CD58_01800.

## Ubiquinone biosynthesis, O2-independent, prokaryotes, chorismate (+ polyprenyl-PP) => ubiquinol (module M00989, complete in this genome)
Step 1: Chorismate <=> 4-Hydroxybenzoate. Reaction R01302 (CD58_29290), as in step 1 of module M00117.
Step 2: 4-Hydroxybenzoate + all-trans-Polyprenyl diphosphate <=> 4-Hydroxy-3-polyprenylbenzoate. Reaction R05000 (ubiA), as in step 2 of module M00117.
Step 3: 4-Hydroxy-3-polyprenylbenzoate <=> 2-Polyprenylphenol. Reaction R04985 (CD58_28445, CD58_26055), as in step 3 of module M00117.
Step 4: 2-Polyprenylphenol <=> 2-Polyprenyl-6-hydroxyphenol. 2-Polyprenylphenol + Prephenate + Acceptor <=> 2-Polyprenyl-6-hydroxyphenol + Phenylpyruvate + CO2 + Reduced acceptor (R13439, EC 1.97.1.15). Catalysed by 2-(all-trans-polyprenyl)phenol 6-hydroxylase (prephenate) UbiU: CD58_13125; 2-(all-trans-polyprenyl)phenol 6-hydroxylase (prephenate) UbiV: CD58_13130.
Step 5: 2-Polyprenyl-6-hydroxyphenol <=> 2-Polyprenyl-6-methoxyphenol. Reaction R08769 (CD58_08625), as in step 5 of module M00117.
Step 6: 2-Polyprenyl-6-methoxyphenol <=> 2-Methoxy-6-all-trans-polyprenyl-1,4-benzoquinol. 2-Polyprenyl-6-methoxyphenol + Prephenate + Acceptor <=> 2-Methoxy-6-all-trans-polyprenyl-1,4-benzoquinol + Phenylpyruvate + CO2 + Reduced acceptor (R13440, EC 1.97.1.15). Catalysed by 2-(all-trans-polyprenyl)phenol 6-hydroxylase (prephenate) UbiU: CD58_13125; 2-(all-trans-polyprenyl)phenol 6-hydroxylase (prephenate) UbiV: CD58_13130.
Step 7: 2-Methoxy-6-all-trans-polyprenyl-1,4-benzoquinol <=> 5-Methoxy-2-methyl-3-(all-trans-polyprenyl)benzene-1,4-diol. Reaction R09737 (ubiE), as in step 7 of module M00117.
Step 8: 5-Methoxy-2-methyl-3-(all-trans-polyprenyl)benzene-1,4-diol <=> 3-Demethylubiquinol. 5-Methoxy-2-methyl-3-(all-trans-polyprenyl)benzene-1,4-diol + Prephenate + Acceptor <=> 3-Demethylubiquinol + Phenylpyruvate + CO2 + Reduced acceptor (R13441, EC 1.97.1.15). Catalysed by 2-(all-trans-polyprenyl)phenol 6-hydroxylase (prephenate) UbiU: CD58_13125; 2-(all-trans-polyprenyl)phenol 6-hydroxylase (prephenate) UbiV: CD58_13130.
Step 9: 3-Demethylubiquinol <=> Ubiquinol. Reaction R12657 (CD58_08625), as in step 9 of module M00117.

## PreQ1 biosynthesis, GTP => 7-Aminomethyl-7-deazaguanine (module M00988, complete in this genome)
Step 1: GTP <=> Formamidopyrimidine nucleoside triphosphate. Reaction R00428 (CD58_04785, CD58_22045, CD58_29595), as in step 1 of module M00126.
Step 2: Formamidopyrimidine nucleoside triphosphate <=> 2,5-Diaminopyrimidine nucleoside triphosphate. Reaction R05046 (CD58_04785, CD58_22045, CD58_29595), as in step 2 of module M00126.
Step 3: 2,5-Diaminopyrimidine nucleoside triphosphate <=> 2,5-Diamino-6-(5'-triphosphoryl-3',4'-trihydroxy-2'-oxopentyl)-amino-4-oxopyrimidine. Reaction R05048 (CD58_04785, CD58_22045, CD58_29595), as in step 3 of module M00126.
Step 4: 2,5-Diamino-6-(5'-triphosphoryl-3',4'-trihydroxy-2'-oxopentyl)-amino-4-oxopyrimidine <=> 7,8-Dihydroneopterin 3'-triphosphate. Reaction R04639 (CD58_04785, CD58_22045, CD58_29595), as in step 4 of module M00126.
Step 5: 7,8-Dihydroneopterin 3'-triphosphate <=> 6-Carboxy-5,6,7,8-tetrahydropterin. 7,8-Dihydroneopterin 3'-triphosphate + H2O <=> 6-Carboxy-5,6,7,8-tetrahydropterin + Acetaldehyde + Triphosphate (R09959, EC 4.1.2.50). Catalysed by 6-pyruvoyltetrahydropterin/6-carboxytetrahydropterin synthase: CD58_09955.
Step 6: 6-Carboxy-5,6,7,8-tetrahydropterin <=> 7-Carboxy-7-carbaguanine. 6-Carboxy-5,6,7,8-tetrahydropterin <=> 7-Carboxy-7-carbaguanine + Ammonia (R10002, EC 4.3.99.3). Catalysed by 7-carboxy-7-deazaguanine synthase: CD58_23470.
Step 7: 7-Carboxy-7-carbaguanine <=> 7-Cyano-7-carbaguanine. 2 ATP + Ammonia + 7-Carboxy-7-carbaguanine <=> 2 AMP + 2 Diphosphate + 7-Cyano-7-carbaguanine (R09978, EC 6.3.4.20). Catalysed by 7-cyano-7-deazaguanine synthase: CD58_02220, CD58_23465.
Step 8: 7-Cyano-7-carbaguanine <=> 7-Aminomethyl-7-carbaguanine. 7-Aminomethyl-7-carbaguanine + 2 NADP+ <=> 7-Cyano-7-carbaguanine + 2 NADPH + 2 H+ (R07605, EC 1.7.1.13). Catalysed by 7-cyano-7-deazaguanine reductase: CD58_09825.

## Methylcitrate cycle (module M00982, complete in this genome)
Step 1: Oxaloacetate + Propanoyl-CoA <=> 2-Methylcitrate. 2-Methylcitrate + CoA <=> Propanoyl-CoA + Oxaloacetate + H2O (R00931, EC 2.3.3.5). Catalysed by 2-methylcitrate synthase: CD58_20895.
Step 2: 2-Methylcitrate <=> 2-Methyl-trans-aconitate. 2-Methylcitrate <=> 2-Methyl-trans-aconitate + H2O (R11263, EC 4.2.1.117). Catalysed by 2-methylcitrate dehydratase (2-methyl-trans-aconitate forming): CD58_20890.
Step 3: 2-Methyl-trans-aconitate <=> (Z)-But-2-ene-1,2,3-tricarboxylate (R11264, EC 5.3.3.-). Catalysed by 2-methylaconitate isomerase: CD58_20885.
Step 4: (Z)-But-2-ene-1,2,3-tricarboxylate <=> (2S,3R)-3-Hydroxybutane-1,2,3-tricarboxylate. (2S,3R)-3-Hydroxybutane-1,2,3-tricarboxylate <=> (Z)-But-2-ene-1,2,3-tricarboxylate + H2O (R04425, EC 4.2.1.99). Catalysed by aconitate hydratase 2 / 2-methylisocitrate dehydratase: CD58_12600; aconitate hydratase A / 2-methylisocitrate dehydratase: CD58_09630.
Step 5: (2S,3R)-3-Hydroxybutane-1,2,3-tricarboxylate <=> Succinate. (2S,3R)-3-Hydroxybutane-1,2,3-tricarboxylate <=> Pyruvate + Succinate (R00409, EC 4.1.3.30). Catalysed by isocitrate/methylisocitrate lyase: CD58_11115; methylisocitrate lyase: prpB (CD58_20900).
Step 6: Succinate <=> Fumarate. Reaction R02164 (sdhA, sdhB, CD58_21865, CD58_21860), as in step 8 of module M00009.
Step 7: Fumarate <=> (S)-Malate. Reaction R01082 (CD58_23755, aspA, CD58_08570), as in step 9 of module M00009.
Step 8: (S)-Malate <=> Oxaloacetate. Reaction R00361 (CD58_14240, CD58_24725), as in step 10 of module M00009.

## Shikimate pathway, phosphoenolpyruvate + erythrose-4P => chorismate (module M00022, complete in this genome)
Step 1: Phosphoenolpyruvate + D-Erythrose 4-phosphate <=> 2-Dehydro-3-deoxy-D-arabino-heptonate 7-phosphate. Phosphoenolpyruvate + D-Erythrose 4-phosphate + H2O <=> 2-Dehydro-3-deoxy-D-arabino-heptonate 7-phosphate + Orthophosphate (R01826, EC 2.5.1.54). Catalysed by 3-deoxy-7-phosphoheptulonate synthase: CD58_08940, CD58_09020, CD58_19435.
Step 2: 2-Dehydro-3-deoxy-D-arabino-heptonate 7-phosphate <=> 3-Dehydroquinate. 2-Dehydro-3-deoxy-D-arabino-heptonate 7-phosphate <=> 3-Dehydroquinate + Orthophosphate (R03083, EC 4.2.3.4). Catalysed by 3-dehydroquinate synthase: CD58_02125.
Step 3: 3-Dehydroquinate <=> 3-Dehydroshikimate. 3-Dehydroquinate <=> 3-Dehydroshikimate + H2O (R03084, EC 4.2.1.10). Catalysed by 3-dehydroquinate dehydratase II: CD58_03290, CD58_25695.
Step 4: 3-Dehydroshikimate <=> Shikimate. Shikimate + NADP+ <=> 3-Dehydroshikimate + NADPH + H+ (R02413, EC 1.1.1.25). Catalysed by shikimate dehydrogenase: aroE (CD58_00350), CD58_20475.
Step 5: Shikimate <=> Shikimate 3-phosphate. ATP + Shikimate <=> ADP + Shikimate 3-phosphate (R02412, EC 2.7.1.71). Catalysed by shikimate kinase: aroK (CD58_02120).
Step 6: Shikimate 3-phosphate <=> 5-O-(1-Carboxyvinyl)-3-phosphoshikimate. Phosphoenolpyruvate + Shikimate 3-phosphate <=> Orthophosphate + 5-O-(1-Carboxyvinyl)-3-phosphoshikimate (R03460, EC 2.5.1.19). Catalysed by cyclohexadieny/prephenate dehydrogenase / 3-phosphoshikimate 1-carboxyvinyltransferase: CD58_08660.
Step 7: 5-O-(1-Carboxyvinyl)-3-phosphoshikimate <=> Chorismate. 5-O-(1-Carboxyvinyl)-3-phosphoshikimate <=> Chorismate + Orthophosphate (R01714, EC 4.2.3.5). Catalysed by chorismate synthase: CD58_22010.

## Pyridoxal phosphate biosynthesis, erythrose-4P => pyridoxal-P (module M00124, complete in this genome)
Step 1: D-Erythrose 4-phosphate <=> 4-Phospho-D-erythronate. D-Erythrose 4-phosphate + NAD+ + H2O <=> 4-Phospho-D-erythronate + NADH + H+ (R01825, EC 1.2.1.72). Catalysed by D-erythrose 4-phosphate dehydrogenase: gapA (CD58_27660).
Step 2: 4-Phospho-D-erythronate <=> 2-Oxo-3-hydroxy-4-phosphobutanoate. 4-Phospho-D-erythronate + NAD+ <=> 2-Oxo-3-hydroxy-4-phosphobutanoate + NADH + H+ (R04210, EC 1.1.1.290). Catalysed by erythronate-4-phosphate dehydrogenase: CD58_09650.
Step 3: 2-Oxo-3-hydroxy-4-phosphobutanoate <=> O-Phospho-4-hydroxy-L-threonine. O-Phospho-4-hydroxy-L-threonine + 2-Oxoglutarate <=> 2-Oxo-3-hydroxy-4-phosphobutanoate + L-Glutamate (R05085, EC 2.6.1.52). Catalysed by phosphoserine aminotransferase: CD58_08645.
Step 4: O-Phospho-4-hydroxy-L-threonine <=> 2-Amino-3-oxo-4-phosphonooxybutyrate. O-Phospho-4-hydroxy-L-threonine + NAD+ <=> 2-Amino-3-oxo-4-phosphonooxybutyrate + NADH + H+ (R05681, EC 1.1.1.262). Catalysed by 4-hydroxythreonine-4-phosphate dehydrogenase: CD58_26980.
Step 5: 2-Amino-3-oxo-4-phosphonooxybutyrate <=> 3-Amino-2-oxopropyl phosphate. 2-Amino-3-oxo-4-phosphonooxybutyrate <=> 3-Amino-2-oxopropyl phosphate + CO2 (R07406, EC 1.1.1.262). Catalysed by 4-hydroxythreonine-4-phosphate dehydrogenase: CD58_26980.
Step 6: 3-Amino-2-oxopropyl phosphate <=> Pyridoxine phosphate. 3-Amino-2-oxopropyl phosphate + 1-Deoxy-D-xylulose 5-phosphate <=> Pyridoxine phosphate + Orthophosphate + 2 H2O (R05838, EC 2.6.99.2). Catalysed by pyridoxine 5-phosphate synthase: CD58_24100.
Step 7: Pyridoxine phosphate <=> Pyridoxal phosphate. Pyridoxine phosphate + Oxygen <=> Hydrogen peroxide + Pyridoxal phosphate (R00278, EC 1.4.3.5). Catalysed by pyridoxamine 5'-phosphate oxidase: CD58_06610, CD58_13110.

## Betaine degradation, bacteria, betaine => pyruvate (module M00975, complete in this genome)
Step 1: Betaine <=> N,N-Dimethylglycine. Betaine + NADH + H+ + Oxygen <=> N,N-Dimethylglycine + NAD+ + Formaldehyde + H2O (R13016, EC 1.14.13.251). Catalysed by glycine betaine monooxygenase A: CD58_10915, CD58_27395; glycine betaine monooxygenase B: CD58_10910, CD58_27385.
Step 2: N,N-Dimethylglycine <=> Sarcosine. N,N-Dimethylglycine + 2 Oxidized ferredoxin + H2O <=> Sarcosine + Formaldehyde + 2 Reduced ferredoxin + 2 H+ (R13028, EC 1.5.7.3). Catalysed by N,N-dimethylglycine/sarcosine dehydrogenase: CD58_27435; N,N-dimethylglycine/sarcosine dehydrogenase ferredoxin subunit: CD58_27430; N,N-dimethylglycine/sarcosine catabolism electron transfer flavoprotein subunit alpha: CD58_27425; N,N-dimethylglycine/sarcosine catabolism electron transfer flavoprotein subunit beta: CD58_27420.
Step 3: Sarcosine <=> Glycine. Sarcosine + H2O + Oxygen <=> Glycine + Formaldehyde + Hydrogen peroxide (R00610, EC 1.5.3.1). Catalysed by sarcosine oxidase, subunit alpha: CD58_27355; sarcosine oxidase, subunit beta: CD58_27365; sarcosine oxidase, subunit delta: CD58_27360; sarcosine oxidase, subunit gamma: CD58_27350. Alternatively: Sarcosine + Tetrahydrofolate + Oxygen <=> Glycine + 5,10-Methylenetetrahydrofolate + Hydrogen peroxide (R12967, EC 1.5.3.24). Catalysed by sarcosine oxidase, subunit alpha: CD58_27355; sarcosine oxidase, subunit beta: CD58_27365; sarcosine oxidase, subunit delta: CD58_27360; sarcosine oxidase, subunit gamma: CD58_27350. Alternatively: Sarcosine + 2 Oxidized ferredoxin + H2O <=> Glycine + Formaldehyde + 2 Reduced ferredoxin + 2 H+ (R13029, EC 1.5.7.3). Catalysed by N,N-dimethylglycine/sarcosine dehydrogenase: CD58_27435; N,N-dimethylglycine/sarcosine dehydrogenase ferredoxin subunit: CD58_27430; N,N-dimethylglycine/sarcosine catabolism electron transfer flavoprotein subunit alpha: CD58_27425; N,N-dimethylglycine/sarcosine catabolism electron transfer flavoprotein subunit beta: CD58_27420.
Step 4: Glycine <=> L-Serine. 5,10-Methylenetetrahydrofolate + Glycine + H2O <=> Tetrahydrofolate + L-Serine (R00945, EC 2.1.2.1). Catalysed by glycine hydroxymethyltransferase: glyA (CD58_25565), glyA (CD58_27370).
Step 5: L-Serine <=> Pyruvate. L-Serine <=> Pyruvate + Ammonia (R00220, EC 4.3.1.17, 4.3.1.19). Catalysed by L-serine dehydratase: CD58_23370, CD58_27520; threonine dehydratase: CD58_01145, eutB (CD58_05085), CD58_13670, CD58_16945.

## UDP-MurNAc biosynthesis, Fru-6P => UDP-MurNAc (module M00995, complete in this genome)
Step 1: D-Fructose 6-phosphate <=> D-Glucosamine 6-phosphate. L-Glutamine + D-Fructose 6-phosphate <=> L-Glutamate + D-Glucosamine 6-phosphate (R00768, EC 2.6.1.16). Catalysed by glutamine---fructose-6-phosphate transaminase (isomerizing): CD58_24070, CD58_29725.
Step 2: D-Glucosamine 6-phosphate <=> alpha-D-Glucosamine 1-phosphate. alpha-D-Glucosamine 1-phosphate <=> D-Glucosamine 6-phosphate (R02060, EC 5.4.2.10). Catalysed by phosphoglucosamine mutase: glmM (CD58_04195).
Step 3: alpha-D-Glucosamine 1-phosphate <=> N-Acetyl-alpha-D-glucosamine 1-phosphate. Acetyl-CoA + alpha-D-Glucosamine 1-phosphate <=> CoA + N-Acetyl-alpha-D-glucosamine 1-phosphate (R05332, EC 2.3.1.157). Catalysed by bifunctional UDP-N-acetylglucosamine pyrophosphorylase / glucosamine-1-phosphate N-acetyltransferase: glmU (CD58_29735).
Step 4: N-Acetyl-alpha-D-glucosamine 1-phosphate <=> UDP-N-acetyl-alpha-D-glucosamine. UTP + N-Acetyl-alpha-D-glucosamine 1-phosphate <=> Diphosphate + UDP-N-acetyl-alpha-D-glucosamine (R00416, EC 2.7.7.23). Catalysed by bifunctional UDP-N-acetylglucosamine pyrophosphorylase / glucosamine-1-phosphate N-acetyltransferase: glmU.
Step 5: UDP-N-acetyl-alpha-D-glucosamine <=> UDP-N-acetyl-3-(1-carboxyvinyl)-D-glucosamine. Phosphoenolpyruvate + UDP-N-acetyl-alpha-D-glucosamine <=> UDP-N-acetyl-3-(1-carboxyvinyl)-D-glucosamine + Orthophosphate (R00660, EC 2.5.1.7). Catalysed by UDP-N-acetylglucosamine 1-carboxyvinyltransferase: CD58_04665.
Step 6: UDP-N-acetyl-3-(1-carboxyvinyl)-D-glucosamine <=> UDP-N-acetylmuramate. UDP-N-acetylmuramate + NAD+ <=> UDP-N-acetyl-3-(1-carboxyvinyl)-D-glucosamine + NADH + H+ (R03191, EC 1.3.1.98). Catalysed by UDP-N-acetylmuramate dehydrogenase: CD58_21455. Alternatively: UDP-N-acetylmuramate + NADP+ <=> UDP-N-acetyl-3-(1-carboxyvinyl)-D-glucosamine + NADPH + H+ (R03192, EC 1.3.1.98). Catalysed by UDP-N-acetylmuramate dehydrogenase: CD58_21455.

## Tryptophan biosynthesis, chorismate => tryptophan (module M00023, complete in this genome)
Step 1: Chorismate <=> Anthranilate. Chorismate + Ammonia <=> Anthranilate + Pyruvate + H2O (R00985, EC 4.1.3.27). Catalysed by anthranilate synthase component I: CD58_17125, CD58_26895; anthranilate synthase component II: CD58_17130, CD58_26890. Alternatively: Chorismate + L-Glutamine <=> Anthranilate + Pyruvate + L-Glutamate (R00986, EC 4.1.3.27). Catalysed by anthranilate synthase component I: CD58_17125, CD58_26895; anthranilate synthase component II: CD58_17130, CD58_26890.
Step 2: Anthranilate <=> N-(5-Phospho-D-ribosyl)anthranilate. N-(5-Phospho-D-ribosyl)anthranilate + Diphosphate <=> Anthranilate + 5-Phospho-alpha-D-ribose 1-diphosphate (R01073, EC 2.4.2.18). Catalysed by anthranilate phosphoribosyltransferase: trpD (CD58_26885).
Step 3: N-(5-Phospho-D-ribosyl)anthranilate <=> 1-(2-Carboxyphenylamino)-1-deoxy-D-ribulose 5-phosphate (R03509, EC 5.3.1.24). Catalysed by phosphoribosylanthranilate isomerase: CD58_10140.
Step 4: 1-(2-Carboxyphenylamino)-1-deoxy-D-ribulose 5-phosphate <=> Indoleglycerol phosphate. 1-(2-Carboxyphenylamino)-1-deoxy-D-ribulose 5-phosphate <=> Indoleglycerol phosphate + CO2 + H2O (R03508, EC 4.1.1.48). Catalysed by indole-3-glycerol phosphate synthase: trpC (CD58_26880).
Step 5: Indoleglycerol phosphate <=> L-Tryptophan. L-Serine + Indoleglycerol phosphate <=> L-Tryptophan + D-Glyceraldehyde 3-phosphate + H2O (R02722, EC 4.2.1.20). Catalysed by tryptophan synthase alpha chain: trpA (CD58_00645); tryptophan synthase beta chain: CD58_00640.

## Ornithine biosynthesis, glutamate => ornithine (module M00028, complete in this genome)
Step 1: L-Glutamate <=> N-Acetyl-L-glutamate. Acetyl-CoA + L-Glutamate <=> CoA + N-Acetyl-L-glutamate (R00259, EC 2.3.1.1). Catalysed by glutamate N-acetyltransferase / amino-acid N-acetyltransferase: argJ (CD58_23610); amino-acid N-acetyltransferase: CD58_28295.
Step 2: N-Acetyl-L-glutamate <=> N-Acetyl-L-glutamate 5-phosphate. ATP + N-Acetyl-L-glutamate <=> ADP + N-Acetyl-L-glutamate 5-phosphate (R02649, EC 2.7.2.8). Catalysed by acetylglutamate kinase: CD58_28895.
Step 3: N-Acetyl-L-glutamate 5-phosphate <=> N-Acetyl-L-glutamate 5-semialdehyde. N-Acetyl-L-glutamate 5-semialdehyde + Orthophosphate + NADP+ <=> N-Acetyl-L-glutamate 5-phosphate + NADPH + H+ (R03443, EC 1.2.1.38). Catalysed by N-acetyl-gamma-glutamyl-phosphate reductase: CD58_11615, CD58_26825.
Step 4: N-Acetyl-L-glutamate 5-semialdehyde <=> N-Acetylornithine. N-Acetylornithine + 2-Oxoglutarate <=> N-Acetyl-L-glutamate 5-semialdehyde + L-Glutamate (R02283, EC 2.6.1.11). Catalysed by acetylornithine/N-succinyldiaminopimelate aminotransferase: CD58_05040.
Step 5: N-Acetylornithine <=> L-Ornithine. N-Acetylornithine + H2O <=> Acetate + L-Ornithine (R00669, EC 3.5.1.16). Catalysed by acetylornithine deacetylase: CD58_11520, CD58_13290, CD58_28300. Alternatively: N-Acetylornithine + L-Glutamate <=> L-Ornithine + N-Acetyl-L-glutamate (R02282, EC 2.3.1.35). Catalysed by glutamate N-acetyltransferase / amino-acid N-acetyltransferase: argJ.

## Pyrimidine degradation, uracil => beta-alanine, thymine => 3-aminoisobutanoate (module M00046, complete in this genome)
Step 1: Uracil <=> 5,6-Dihydrouracil. 5,6-Dihydrouracil + NAD+ <=> Uracil + NADH + H+ (R00977, EC 1.3.1.1). Catalysed by dihydropyrimidine dehydrogenase (NAD+) subunit PreT: CD58_12265; dihydropyrimidine dehydrogenase (NAD+) subunit PreA: CD58_12260.
Step 2: 5,6-Dihydrouracil <=> 3-Ureidopropionate. 5,6-Dihydrouracil + H2O <=> 3-Ureidopropionate (R02269, EC 3.5.2.2). Catalysed by dihydropyrimidinase: CD58_12270.
Step 3: 3-Ureidopropionate <=> beta-Alanine. 3-Ureidopropionate + H2O <=> beta-Alanine + CO2 + Ammonia (R00905, EC 3.5.1.6). Catalysed by beta-ureidopropionase / N-carbamoyl-L-amino-acid hydrolase: CD58_12280.
Step 4: New starting compound: Thymine <=> (R)-5,6-Dihydrothymine. (R)-5,6-Dihydrothymine + NAD+ <=> Thymine + NADH + H+ (R11026, EC 1.3.1.1). Catalysed by dihydropyrimidine dehydrogenase (NAD+) subunit PreT: CD58_12265; dihydropyrimidine dehydrogenase (NAD+) subunit PreA: CD58_12260.
Step 5: (R)-5,6-Dihydrothymine <=> (R)-3-Ureidoisobutyrate. (R)-5,6-Dihydrothymine + H2O <=> (R)-3-Ureidoisobutyrate (R03055, EC 3.5.2.2). Catalysed by dihydropyrimidinase: CD58_12270.
Step 6: (R)-3-Ureidoisobutyrate <=> (R)-3-Amino-2-methylpropanoate. (R)-3-Ureidoisobutyrate + H2O <=> (R)-3-Amino-2-methylpropanoate + CO2 + Ammonia (R04666, EC 3.5.1.6). Catalysed by beta-ureidopropionase / N-carbamoyl-L-amino-acid hydrolase: CD58_12280.

## Denitrification, nitrate => nitrogen (module M00529, complete in this genome)
Step 1: Nitrate <=> Nitrite. Nitrite + Acceptor + H2O <=> Nitrate + Reduced acceptor (R00798, EC 1.7.99.-). Catalysed by nitrate reductase / nitrite oxidoreductase, alpha subunit: narZ (CD58_13170); nitrate reductase / nitrite oxidoreductase, beta subunit: narH (CD58_13175); assimilatory nitrate reductase catalytic subunit: CD58_09340; nitrate reductase gamma subunit: CD58_13185; nitrate reductase (cytochrome): CD58_18620; nitrate reductase (cytochrome), electron transfer subunit: CD58_18625.
- Alternative to step 1: Nitrate <=> Nitrite. 2 Ferrocytochrome + Nitrate <=> 2 Ferricytochrome + Nitrite + H2O (R03071, EC 1.9.6.1). Catalysed by nitrate reductase (cytochrome): CD58_18620.
Step 2: Nitrite <=> Nitric oxide. Nitric oxide + H2O + Ferricytochrome c <=> Nitrite + Ferrocytochrome c + H+ (R00783, EC 1.7.2.1). Catalysed by nitrite reductase (NO-forming) / hydroxylamine reductase: CD58_13035. Alternatively: Nitric oxide + H2O + Oxidized azurin <=> Nitrite + Reduced azurin + H+ (R00785, EC 1.7.2.1). Catalysed by nitrite reductase (NO-forming) / hydroxylamine reductase: CD58_13035.
Step 3: Nitric oxide <=> Nitrous oxide. 2 Nitric oxide + 2 Ferrocytochrome c + 2 H+ <=> Nitrous oxide + 2 Ferricytochrome c + H2O (R00294, EC 1.7.2.5). Catalysed by nitric oxide reductase subunit C: CD58_13060, CD58_18570; nitric oxide reductase subunit B: CD58_13065, CD58_18575.
Step 4: Nitrous oxide <=> Nitrogen. Nitrogen + 2 Ferricytochrome c + H2O <=> Nitrous oxide + 2 Ferrocytochrome c + 2 H+ (R02804, EC 1.7.2.4). Catalysed by nitrous-oxide reductase: CD58_15005, CD58_15790, CD58_18545.

## Pyrimidine deoxyribonucleotide biosynthesis, UDP => dTTP (module M00938, complete in this genome)
Step 1: UDP <=> dUDP. Reaction R02018 (CD58_22655, CD58_22875), as in step 7 of module M00053.
Step 2: dUDP <=> dUTP. Reaction R02331 (CD58_05450), as in step 8 of module M00053.
Step 3: dUTP <=> dUMP. dUTP + H2O <=> dUMP + Diphosphate (R02100, EC 3.6.1.23). Catalysed by dUTP diphosphatase: CD58_28880.
Step 4: dUMP <=> dTMP. dUMP + 5,10-Methylenetetrahydrofolate <=> Dihydrofolate + dTMP (R02101, EC 2.1.1.45). Catalysed by thymidylate synthase: thyA (CD58_01100).
Step 5: dTMP <=> dTDP. ATP + dTMP <=> ADP + dTDP (R02094, EC 2.7.4.9). Catalysed by dTMP kinase: CD58_21355.
Step 6: dTDP <=> dTTP. ATP + dTDP <=> ADP + dTTP (R02093, EC 2.7.4.6). Catalysed by nucleoside-diphosphate kinase: CD58_05450.

## Adenine ribonucleotide degradation, AMP => Urate (module M00958, complete in this genome)
Step 1: AMP <=> IMP. Reaction R00181. No gene is listed for this step.
Step 2: IMP <=> Inosine. IMP + H2O <=> Inosine + Orthophosphate (R01126, EC 3.1.3.5, 3.1.3.-). Catalysed by 5'-nucleotidase: CD58_08950; 5'/3'-nucleotidase: CD58_06195; GMP/IMP 5'-nucleotidase: CD58_01405.
Step 3: From the substrate of step 1: AMP <=> Adenosine. AMP + H2O <=> Adenosine + Orthophosphate (R00183, EC 3.1.3.5). Catalysed by 5'-nucleotidase: CD58_08950; 5'/3'-nucleotidase: CD58_06195.
Step 4: Adenosine <=> Inosine. Adenosine + H2O <=> Inosine + Ammonia (R01560, EC 3.5.4.4). Catalysed by purine-nucleoside/S-methyl-5'-thioadenosine phosphorylase / adenosine deaminase: CD58_25350.
Step 5: Inosine <=> Hypoxanthine. Inosine + Orthophosphate <=> Hypoxanthine + alpha-D-Ribose 1-phosphate (R01863, EC 2.4.2.1). Catalysed by purine-nucleoside/S-methyl-5'-thioadenosine phosphorylase / adenosine deaminase: CD58_25350; purine/pyrimidine-nucleoside phosphorylase: CD58_09210.
Step 6: Hypoxanthine <=> Xanthine. Hypoxanthine + NAD+ + H2O <=> Xanthine + NADH + H+ (R01768, EC 1.17.1.4). Catalysed by xanthine dehydrogenase YagR molybdenum-binding subunit: CD58_25650; xanthine dehydrogenase YagS FAD-binding subunit: CD58_25655; xanthine dehydrogenase small subunit: CD58_09435; xanthine dehydrogenase large subunit: CD58_09430; xanthine dehydrogenase YagT iron-sulfur-binding subunit: CD58_25660.
Step 7: Xanthine <=> Urate. Xanthine + NAD+ + H2O <=> Urate + NADH + H+ (R02103, EC 1.17.1.4). Catalysed by xanthine dehydrogenase YagR molybdenum-binding subunit: CD58_25650; xanthine dehydrogenase YagS FAD-binding subunit: CD58_25655; xanthine dehydrogenase small subunit: CD58_09435; xanthine dehydrogenase large subunit: CD58_09430; xanthine dehydrogenase YagT iron-sulfur-binding subunit: CD58_25660.

## Guanine ribonucleotide biosynthesis, IMP => GDP,GTP (module M00050, complete in this genome)
Step 1: IMP <=> Xanthosine 5'-phosphate. IMP + NAD+ + H2O <=> Xanthosine 5'-phosphate + NADH + H+ (R01130, EC 1.1.1.205). Catalysed by IMP dehydrogenase: CD58_05540.
Step 2: Xanthosine 5'-phosphate <=> GMP. ATP + Xanthosine 5'-phosphate + Ammonia <=> AMP + Diphosphate + GMP (R01230, EC 6.3.5.2). Catalysed by GMP synthase (glutamine-hydrolysing): guaA (CD58_05545). Alternatively: ATP + Xanthosine 5'-phosphate + L-Glutamine + H2O <=> AMP + Diphosphate + GMP + L-Glutamate (R01231, EC 6.3.5.2). Catalysed by GMP synthase (glutamine-hydrolysing): guaA.
Step 3: GMP <=> GDP. ATP + GMP <=> ADP + GDP (R00332, EC 2.7.4.8). Catalysed by guanylate kinase: CD58_28925.
Step 4: GDP <=> GTP. ATP + GDP <=> ADP + GTP (R00330, EC 2.7.4.6). Catalysed by nucleoside-diphosphate kinase: CD58_05450.

## Pyrimidine ribonucleotide biosynthesis, UMP => UDP/UTP,CDP/CTP (module M00052, complete in this genome)
Step 1: UMP <=> UDP. ATP + UMP <=> ADP + UDP (R00158, EC 2.7.4.22). Catalysed by uridylate kinase: CD58_06060.
Step 2: UDP <=> UTP. ATP + UDP <=> ADP + UTP (R00156, EC 2.7.4.6). Catalysed by nucleoside-diphosphate kinase: CD58_05450.
